Benzoate degradation in Bacillus cereus ATCC 10987
Subsystem of AGORA2 Bacillus cereus ATCC 10987, a genome-scale metabolic model of Bacillus cereus ATCC 10987, version 2.01. It holds 3 reactions and 5 genes.

1. 4-oxalocrotonate tautomerase (2HMCOXT), EC 5.3.2.6
   2-Hydroxymuconate ⇌ 4-Oxalocrotonate  (cytosol)
   Genes: WP_001121639.1 or BCE_RS26385 or BCE_RS10635

2. 1,2-dihydrodihydroxybenzoate dehydrogenase (BZDIOLDH), EC 1.3.1.25
   cis-1,2-dihydroxycyclohexa-3,5-diene-1-carboxylate + NAD+ → Catechol + CO2 + H+ + NADH  (cytosol)
   Genes: WP_001048422.1

3. 4-carboxymuconolactone decarboxylase (CMLDC), EC 4.1.1.44
   2-Carboxy-2,5-dihydro-5-oxofuran-2-acetate + H+ → 5-Oxo-4,5-dihydrofuran-2-acetate + CO2  (cytosol)
   Genes: WP_000536713.1